One subsystem of SRR22360833_bin.5 (ParkinsonLab/Chicken_microbiome), a genome-scale metabolic model of an organism or community that the file does not name: 9 reactions and 1 gene.
The model file names no subsystems; reactions are grouped by the subsystem or pathway that their identifiers have in BiGG, VMH, KEGG or MetaCyc, so a group may be only a fragment of its pathway.

1. D-Fructose 6-phosphate:D-glyceraldehyde-3-phosphate glycolaldehyde transferase, EC 2.2.1.1
   D-fructose-6-phosphate + Glyceraldehyde3-phosphate ⇌ D-Xylulose5-phosphate + D-Erythrose4-phosphate  (cytosol)
   Genes: k141_51391_1217_3163
   KEGG R01067; MetaNetX MNXR106812

2. Sedoheptulose-7-phosphate:D-glyceraldehyde-3-phosphate glycolaldehyde transferase, EC 2.2.1.1
   Glyceraldehyde3-phosphate + Sedoheptulose7-phosphate ⇌ D-Xylulose5-phosphate + ribose-5-phosphate  (cytosol)
   Genes: k141_51391_1217_3163
   MetaNetX MNXR107105

3. sedoheptulose-7-phosphate:D-glyceraldehyde-3-phosphate glycolaldehydetransferase, EC 2.2.1.1
   ribose-5-phosphate + Aminofructose 6-phosphate ⇌ Sedoheptulose7-phosphate + Iminoerythrose 4-phosphate  (cytosol)
   Genes: k141_51391_1217_3163
   MetaNetX MNXR110376

4. D-Sedoheptulose-7-phosphate:thiamin diphosphate glycolaldehydetransferase, EC 2.2.1.1
   Sedoheptulose7-phosphate + TPP ⇌ ribose-5-phosphate + 2-(1,2-Dihydroxyethyl)-TPP  (cytosol)
   Genes: k141_51391_1217_3163
   MetaNetX MNXR110600

5. D-xylulose-5-phosphate:thiamin diphosphate glycolaldehydetransferase, EC 2.2.1.1
   D-Xylulose5-phosphate + TPP ⇌ Glyceraldehyde3-phosphate + 2-(1,2-Dihydroxyethyl)-TPP  (cytosol)
   Genes: k141_51391_1217_3163
   KEGG R06861; MetaNetX MNXR110598

6. Sedoheptulose-7-phosphate:D-glyceraldehyde-3-phosphate glycolaldehyde transferase, EC 2.2.1.1
   Glyceraldehyde3-phosphate + Sedoheptulose7-phosphate ⇌ D-Xylulose5-phosphate + alpha-D-Ribose 5-phosphate  (cytosol)
   Genes: k141_51391_1217_3163

7. beta-D-Fructose 6-phosphate:D-glyceraldehyde-3-phosphate glycolaldehyde transferase, EC 2.2.1.1
   Glyceraldehyde3-phosphate + 6-O-phosphonato-beta-D-fructofuranose ⇌ D-Xylulose5-phosphate + D-Erythrose4-phosphate  (cytosol)
   Genes: k141_51391_1217_3163

8. sedoheptulose-7-phosphate:D-glyceraldehyde-3-phosphate glycolaldehydetransferase, EC 2.2.1.1
   Aminofructose 6-phosphate + alpha-D-Ribose 5-phosphate ⇌ Sedoheptulose7-phosphate + Iminoerythrose 4-phosphate  (cytosol)
   Genes: k141_51391_1217_3163

9. D-Sedoheptulose-7-phosphate:thiamin diphosphate glycolaldehydetransferase, EC 2.2.1.1
   Sedoheptulose7-phosphate + TPP ⇌ 2-(1,2-Dihydroxyethyl)-TPP + alpha-D-Ribose 5-phosphate  (cytosol)
   Genes: k141_51391_1217_3163

Subsystem: pentose phosphate pathway (partial)